AGORA2 Streptococcus agalactiae MRI Z1 025: Butanoate metabolism
Organism: Streptococcus agalactiae MRI Z1 025
5 reactions and 10 genes.

- (S)-2-Acetolactate + H+ -> (R)-Acetoin + CO2 in the cytosol. acetolactate decarboxylase (EC 4.1.1.5), encoded by WP_017648424.1 or SAG0143_RS121230.
- (R)-Acetoin + CoA + NAD+ <-> Acetaldehyde + Acetyl-CoA + H+ + NADH in the cytosol. acetoin dehydrogenase complex (EC 2.3.1.190), encoded by SAG0143_RS116870 and SAG0143_RS116865 and SAG0143_RS116860 and SAG0143_RS116855.
- R R 2 3 Butanediol + NAD+ <-> (R)-Acetoin + H+ + NADH in the cytosol. R R butanediol dehydrogenase (EC 1.1.1.4), encoded by SAG0143_RS112840.
- Acetoacetyl-CoA + H+ + NADPH -> (S)-3-hydroxybutanoyl-CoA(4-) + NADP+ in the cytosol. acetoacetyl-CoA reductase reversible, encoded by (WP_000153115.1 or SAG0143_RS117690) or (WP_000153115.1 or SAG0143_RS117690).
- H2O + NAD+ + Succinic semialdehyde <-> 2 H+ + NADH + Succinate in the cytosol. succinate-semialdehyde dehydrogenase (NAD), reversible (EC 1.2.1.16, 1.2.1.24), encoded by SAG0143_RS0111130.

Genes: WP_017648424.1, SAG0143_RS121230, SAG0143_RS116870, SAG0143_RS116865, SAG0143_RS116860, SAG0143_RS116855, SAG0143_RS112840, WP_000153115.1, SAG0143_RS117690, SAG0143_RS0111130